One subsystem of Coproplasma_stercorigallinarum_corn_gapFilled_adapted (ParkinsonLab/Chicken_microbiome), a genome-scale metabolic model of an organism or community that the file does not name: 12 reactions and 3 genes.

- Ribose 1-phosphate <-> ribose-5-phosphate in the cytosol. D-Ribose 1,5-phosphomutase (EC 5.4.2.2, 2.7.5.1), encoded by k141_648_660_2192.
- alpha-D-Hexose 1-phosphate <-> alpha-D-Hexose 6-phosphate in the cytosol. alpha-D-Hexose 1-phosphate 1,6-phosphomutase (EC 5.4.2.2, 2.7.5.1), encoded by k141_648_660_2192.
- Phosphate + Starch -> Glucose-1-phosphate + Amylose in the cytosol. 1,4-alpha-D-Glucan:orthophosphate alpha-D-glucosyltransferase (EC 2.4.1.1), encoded by k141_471_2336_3.
- Glucose-1-phosphate <-> D-glucose-6-phosphate in the cytosol. alpha-D-Glucose 1-phosphate 1,6-phosphomutase (EC 5.4.2.2, 2.7.5.1), encoded by k141_648_660_2192.
- Phosphate + branching glycogen <-> Glucose-1-phosphate + glycogen(n-1)branch in the cytosol. glycogen phosphorylase (EC 2.4.1.1), encoded by k141_471_2336_3.
- Glucose-1-phosphate <-> beta-D-Glucose 6-phosphate in the cytosol. alpha-D-glucose 1,6-phosphomutase (EC 5.4.2.2, 2.7.5.1), encoded by k141_648_660_2192.
- Maltose + Amylotriose <-> D-Glucose + Maltotetraose in the cytosol. Amylomaltase (maltotriose) (EC 2.4.1.25, 2.4.1.3), encoded by k141_1073_1796_312.
- Maltose + Maltotetraose <-> D-Glucose + Maltopentaose in the cytosol. Amylomaltase (maltotetraose) (EC 2.4.1.25, 2.4.1.3), encoded by k141_1073_1796_312.
- Maltose + Maltopentaose <-> D-Glucose + Maltohexaose in the cytosol. Amylomaltase (maltopentaose) (EC 2.4.1.25, 2.4.1.3), encoded by k141_1073_1796_312.
- Maltose + Maltohexaose <-> D-Glucose + Maltoheptaose in the cytosol. Amylomaltase (maltohexaose) (EC 2.4.1.25, 2.4.1.3), encoded by k141_1073_1796_312.
- Ribose 1-phosphate <-> alpha-D-Ribose 5-phosphate in the cytosol. D-Ribose 1,5-phosphomutase (EC 5.4.2.2, 2.7.5.1), encoded by k141_648_660_2192.
- Phosphate + Dextrin -> Glucose-1-phosphate + Amylose in the cytosol. R06185 (EC 2.4.1.1), encoded by k141_471_2336_3.

Subsystem: glycogen degradation II